Arginine and proline metabolism in Homo sapiens
Subsystem of model_modified (SysBioChalmers/EnzymeConstrained_humanModels), a genome-scale metabolic model of Homo sapiens. It holds 69 reactions and 35 genes.

reaction | equation | compartment | EC | gene rule | PMID
HMR_3816 | arginine + H2O -> ornithine + urea | cytosol | 3.5.3.1 | ARG2 | 12055339, 3583682, 743206, 9144563
HMR_4212 | H+ + ornithine -> CO2 + putrescine | cytosol | 4.1.1.17 | ODC1 | 10623504, 15670771, 6853503, 8608396
HMR_4075 | putrescine + S-adenosylmethioninamine -> 5-methylthioadenosine + H+ + spermidine | cytosol | 2.5.1.16 | SRM | 2730590, 3109311
HMR_5384 | 5-methylthioadenosine + Pi -> adenine + methylthioribose-1p | cytosol | 2.4.2.28 | MTAP | 1903946, 415762, 5378381, 7732755
HMR_4077 | S-adenosylmethioninamine + spermidine -> 5-methylthioadenosine + H+ + spermine | cytosol | 2.5.1.16, 2.5.1.22 | SMS or SRM | 2730590, 3109311
HMR_6929 | CoA + H+ + N1-acetylspermine <-> acetyl-CoA + spermine | cytosol | 2.3.1.57 | SAT1 or SAT2 | 10978316
HMR_6938 | CoA + H+ + N1-acetylspermidine <-> acetyl-CoA + spermidine | cytosol | 2.3.1.57 | SAT1 or SAT2 | 10978316
HMR_6956 | CoA + H+ + N1,N12-diacetylspermine <-> acetyl-CoA + N1-acetylspermine | cytosol | - | - | -
HMR_8603 | acetyl-CoA + putrescine -> CoA + H+ + N-acetylputrescine | cytosol | 2.3.1.57 | SAT1 or SAT2 | -
HMR_8604 | H2O + N-acetylputrescine + O2 -> H+ + H2O2 + N4-acetylaminobutanal + NH3 | cytosol | 1.4.3.4 | AOC3 or AOC2 | -
HMR_8605 | H2O + N4-acetylaminobutanal + NAD+ -> 4-acetamidobutanoate + 2 H+ + NADH | cytosol | 1.2.1.3 | ALDH3A2 or ALDH2 or ALDH1B1 or ALDH9A1 | -
HMR_6958 | H2O + N1-acetylspermine + O2 -> acetamidopropanal + H2O2 + spermidine | cytosol | 1.5.3.13, 1.5.3.16 | SMOX or PAOX | 11454677, 9359869
HMR_6941 | H2O + O2 + spermidine -> H+ + H2O2 + NH3 + spermidine monoaldehyde 1 | cytosol | 1.4.3.6, 1.4.3.21, 1.4.3.22 | AOC3 or AOC2 | 10047787, 7040832
HMR_6947 | H2O + O2 + spermidine monoaldehyde 1 -> H+ + H2O2 + NH3 + spermidine dialdehyde | cytosol | 1.4.3.6, 1.4.3.21, 1.4.3.22 | AOC3 or AOC2 | 7040832, 10047787
HMR_6944 | H2O + O2 + spermidine -> H+ + H2O2 + NH3 + spermidine monoaldehyde 2 | cytosol | 1.4.3.6, 1.4.3.21, 1.4.3.22 | AOC3 or AOC2 | 7040832, 10047787
HMR_6950 | H2O + O2 + spermidine monoaldehyde 2 -> H+ + H2O2 + NH3 + spermidine dialdehyde | cytosol | 1.4.3.6, 1.4.3.21, 1.4.3.22 | AOC3 or AOC2 | 10047787, 7040832
HMR_6965 | dehydrospermidine + H+ + NADH <-> NAD+ + spermidine | cytosol | 2.5.1.46 | DHPS | 9188485
HMR_6931 | H2O + O2 + spermine -> H+ + H2O2 + NH3 + spermine monoaldehyde | cytosol | 1.4.3.6, 1.4.3.21, 1.4.3.22 | AOC3 or AOC2 | 7040832, 10047787
HMR_6934 | H2O + O2 + spermine monoaldehyde -> H+ + H2O2 + NH3 + spermine dialdehyde | cytosol | 1.4.3.6, 1.4.3.21, 1.4.3.22 | AOC3 or AOC2 | 10047787, 7040832
HMR_8606 | H2O + O2 + putrescine -> 4-aminobutanal + H+ + H2O2 + NH3 | cytosol | 1.4.3.22 | AOC2 | -
HMR_8425 | H2O + N-acetylornithine <-> acetate + ornithine | cytosol | 3.5.1.14 | ACY1 | -
HMR_3820 | 1-pyrroline-5-carboxylate + H+ + H2O <-> L-glutamate 5-semialdehyde | mitochondria | 1.5.1.12 | ALDH4A1 | 1286669, 2211729, 8621661
HMR_3807 | AKG + ornithine <-> glutamate + L-glutamate 5-semialdehyde | mitochondria | 2.6.1.13 | OAT | 11465067, 3816496, 6819292
HMR_3895 | ATP + glutamate -> ADP + glutamyl-5-phosphate | mitochondria | 2.7.2.11 | ALDH18A1 | 10736367, 8761662
HMR_3897 | glutamyl-5-phosphate + H+ + NADPH -> L-glutamate 5-semialdehyde + NADP+ + Pi | mitochondria | 1.2.1.41 | ALDH18A1 | 10736367, 8761662
HMR_8416 | acetyl-CoA + glutamate -> CoA + H+ + N-acetyl-L-glutamate | mitochondria | - | NAGS | -
HMR_3837 | 1-pyrroline-5-carboxylate + 2 H+ + NADH -> NAD+ + proline | mitochondria | 1.5.1.2 | PYCR3 or PYCR2 or PYCR1 | -
HMR_4777: L-Proline, 2-Oxoglutarate:Oxygen Oxidoreductase (4-Hydroxylating) | AKG + O2 + proline -> CO2 + succinate + trans-4-hydroxy-L-proline | mitochondria | 1.14.11.2 | P4HA2 or P4HA1 | -
HMR_4779 | NAD+ + trans-4-hydroxy-L-proline -> 2 H+ + L-1-pyrroline-3-hydroxy-5-carboxylate + NADH | mitochondria | 1.5.1.2 | PYCR3 or PYCR2 or PYCR1 | 12514185, 3768405, 6250440, 675382
HMR_4784 | 2 H2O + L-1-pyrroline-3-hydroxy-5-carboxylate + NAD+ -> H+ + L-erythro-4-hydroxyglutamate + NADH | mitochondria | 1.5.1.12 | ALDH4A1 | 1286669, 15535970, 2211729
HMR_4786 | AKG + L-erythro-4-hydroxyglutamate -> 4-hydroxy-2-oxoglutarate + glutamate | mitochondria | 2.6.1.1, 2.6.1.23 | GOT1 or GOT2 | -
HMR_8098 | L-erythro-4-hydroxyglutamate + OAA -> 4-hydroxy-2-oxoglutarate + aspartate | mitochondria | 2.6.1.21 | GOT2 | -
HMR_4781 | NADP+ + trans-4-hydroxy-L-proline -> 2 H+ + L-1-pyrroline-3-hydroxy-5-carboxylate + NADPH | mitochondria | 1.5.1.2 | PYCR3 or PYCR2 or PYCR1 | 12514185, 3768405, 6250440, 675382
HMR_3956 | CO2 + H2O -> H+ + HCO3- | mitochondria | 4.2.1.1 | CA5B | -
HMR_4073 | H+ + SAM -> CO2 + S-adenosylmethioninamine | cytosol | 4.1.1.50 | AMD1 | 1764068
HMR_4422: L-Ornithine Carboxy-Lyase (Putrescine-Forming) | H+ + ornithine -> CO2 + putrescine | extracellular | 4.1.1.17 | ODC1 | 10623504, 15670771, 6853503, 8608396
HMR_4423 | H2O + O2 + putrescine -> 4-aminobutanal + H+ + H2O2 + NH3 | extracellular | 1.4.3.10, 1.4.3.6 | AOC3 or AOC2 | 12072962, 15795708, 17006978, 6403048
HMR_4583 | creatine + H+ + SAH <-> guanidinoacetate + SAM | cytosol | 2.1.1.2 | GAMT | 11165387, 12969151, 13192118, 15465786, 8547310
HMR_6932 | H2O + O2 + spermine -> H+ + H2O2 + NH3 + spermine monoaldehyde | extracellular | 1.4.3.6, 1.4.3.21, 1.4.3.22 | AOC3 or AOC2 | 7040832, 10047787
HMR_6935 | H2O + O2 + spermine monoaldehyde -> H+ + H2O2 + NH3 + spermine dialdehyde | extracellular | 1.4.3.6, 1.4.3.21, 1.4.3.22 | AOC3 or AOC2 | 10047787, 7040832
HMR_6942 | H2O + O2 + spermidine -> H+ + H2O2 + NH3 + spermidine monoaldehyde 1 | extracellular | 1.4.3.6, 1.4.3.21, 1.4.3.22 | AOC3 or AOC2 | 10047787, 7040832
HMR_6948 | H2O + O2 + spermidine monoaldehyde 1 -> H+ + H2O2 + NH3 + spermidine dialdehyde | extracellular | 1.4.3.6, 1.4.3.21, 1.4.3.22 | AOC3 or AOC2 | 7040832, 10047787
HMR_6945 | H2O + O2 + spermidine -> H+ + H2O2 + NH3 + spermidine monoaldehyde 2 | extracellular | 1.4.3.6, 1.4.3.21, 1.4.3.22 | AOC3 or AOC2 | 7040832, 10047787
HMR_6951 | H2O + O2 + spermidine monoaldehyde 2 -> H+ + H2O2 + NH3 + spermidine dialdehyde | extracellular | 1.4.3.6, 1.4.3.21, 1.4.3.22 | AOC3 or AOC2 | 10047787, 7040832
HMR_6957 | CoA + H+ + N1,N12-diacetylspermine <-> acetyl-CoA + N1-acetylspermine | peroxisome | - | - | -
HMR_6930 | CoA + H+ + N1-acetylspermine <-> acetyl-CoA + spermine | peroxisome | 2.3.1.57 | SAT1 or SAT2 | 10978316
HMR_6939 | CoA + H+ + N1-acetylspermidine <-> acetyl-CoA + spermidine | peroxisome | 2.3.1.57 | SAT1 or SAT2 | 10978316
HMR_6943 | H2O + O2 + spermidine -> H+ + H2O2 + NH3 + spermidine monoaldehyde 1 | peroxisome | 1.4.3.6, 1.4.3.21, 1.4.3.22 | AOC3 or AOC2 | 10047787, 7040832
HMR_6949 | H2O + O2 + spermidine monoaldehyde 1 -> H+ + H2O2 + NH3 + spermidine dialdehyde | peroxisome | 1.4.3.6, 1.4.3.21, 1.4.3.22 | AOC3 or AOC2 | 7040832, 10047787
HMR_6946 | H2O + O2 + spermidine -> H+ + H2O2 + NH3 + spermidine monoaldehyde 2 | peroxisome | 1.4.3.6, 1.4.3.21, 1.4.3.22 | AOC3 or AOC2 | 7040832, 10047787
HMR_6952 | H2O + O2 + spermidine monoaldehyde 2 -> H+ + H2O2 + NH3 + spermidine dialdehyde | peroxisome | 1.4.3.6, 1.4.3.21, 1.4.3.22 | AOC3 or AOC2 | 10047787, 7040832
HMR_6933 | H2O + O2 + spermine -> H+ + H2O2 + NH3 + spermine monoaldehyde | peroxisome | 1.4.3.6, 1.4.3.21, 1.4.3.22 | AOC3 or AOC2 | 7040832, 10047787
HMR_6936 | H2O + O2 + spermine monoaldehyde -> H+ + H2O2 + NH3 + spermine dialdehyde | peroxisome | 1.4.3.6, 1.4.3.21, 1.4.3.22 | AOC3 or AOC2 | 10047787, 7040832
HMR_6959 | H2O + N1-acetylspermine + O2 -> acetamidopropanal + H2O2 + spermidine | peroxisome | 1.5.3.13, 1.5.3.16 | SMOX or PAOX | 11454677, 9359869
HMR_6963 | H2O + N1,N12-diacetylspermine + O2 -> acetamidopropanal + H2O2 + N1-acetylspermidine | cytosol | 1.5.3.13, 1.5.3.16 | SMOX or PAOX | 11454677, 9359869
HMR_6961 | H2O + N1-acetylspermidine + O2 -> acetamidopropanal + H2O2 + putrescine | cytosol | 1.5.3.13, 1.5.3.16 | SMOX or PAOX | 11454677, 9359869
HMR_6964 | H2O + N1,N12-diacetylspermine + O2 -> acetamidopropanal + H2O2 + N1-acetylspermidine | peroxisome | 1.5.3.13, 1.5.3.16 | SMOX or PAOX | 11454677, 9359869
HMR_6966 | 1,3-diaminopropane + 1-pyrroline <-> dehydrospermidine | cytosol | 2.5.1.46 | DHPS | 9188485
HMR_8426 | arginine + H2O -> ornithine + urea | mitochondria | 3.5.3.1 | ARG2 | -
HMR_8427 | ADP + creatine-phosphate + H+ <-> ATP + creatine | mitochondria | 2.7.3.2 | CKB | -
HMR_8609 | 1-pyrroline-5-carboxylate + 2 H+ + NADPH -> NADP+ + proline | mitochondria | 1.5.1.2 | PYCR3 or PYCR2 or PYCR1 | -
HMR_3833 | 1-pyrroline-5-carboxylate + 2 H+ + NADPH -> NADP+ + proline | cytosol | 1.5.1.2 | PYCR3 or PYCR2 or PYCR1 | 12514185, 2722838, 3768405, 6250440
HMR_4776 | AKG + O2 + proline -> CO2 + succinate + trans-4-hydroxy-L-proline | cytosol | 1.14.11.2 | P4HA2 or P4HA1 | -
HMR_4778 | NAD+ + trans-4-hydroxy-L-proline -> 2 H+ + L-1-pyrroline-3-hydroxy-5-carboxylate + NADH | cytosol | 1.5.1.2 | PYCR3 or PYCR2 or PYCR1 | 12514185, 3768405, 6250440, 675382
HMR_4780 | NADP+ + trans-4-hydroxy-L-proline -> 2 H+ + L-1-pyrroline-3-hydroxy-5-carboxylate + NADPH | cytosol | 1.5.1.2 | PYCR3 or PYCR2 or PYCR1 | 12514185, 3768405, 6250440, 675382
HMR_8610 | FAD + proline -> 1-pyrroline-5-carboxylate + FADH2 + H+ | cytosol | 1.5.99.8 | PRODH2 | -
HMR_3835 | 1-pyrroline-5-carboxylate + 2 H+ + NADH -> NAD+ + proline | cytosol | 1.5.1.2 | PYCR3 or PYCR2 or PYCR1 | 12376638, 12514185, 16730026, 3768405, 6250440, 9003320
HMR_4606 | 4-aminobutyrate + ATP + histidine -> AMP + 2 H+ + homocarnosine + PPi | cytosol | 6.3.2.11 | CARNS1 | 448355, 487087
HMR_4607 | H+ + H2O + homocarnosine -> 4-aminobutyrate + histidine | cytosol | 3.4.13.18, 3.4.13.20 | CNDP2 | 2334521, 4026801

Genes: OAT, ARG2, ALDH4A1, PYCR3, PYCR2, PYCR1, ALDH18A1, CA5B, AMD1, SRM, SMS, ODC1, AOC3, AOC2, GAMT, CARNS1, CNDP2, P4HA2, P4HA1, GOT1, GOT2, MTAP, SAT1, SAT2, SMOX, PAOX, DHPS, NAGS, ACY1, CKB, ALDH3A2, ALDH2, ALDH1B1, ALDH9A1, PRODH2